One subsystem of 38323.36 (emmamglass/PATHGENN), a genome-scale metabolic model of Bartonella henselae: 3 reactions and 3 genes.
The model file names no subsystems; reactions are grouped by the subsystem or pathway that their identifiers have in BiGG, VMH, KEGG or MetaCyc, so a group may be only a fragment of its pathway.
The model names genes by KEGG entries, such as bhe:BH08380. These are probably homologs, not this organism's own genes.

reaction | equation | compartment | EC | gene rule | PMID
Glutamate Racemase | L-Glutamate <=> D-Glutamate | cytosol | 5.1.1.3 | bhe:BH08380 | -
UDP-N-acetylmuramoyl-L-alanine:D-glutamate ligase(ADP-forming) | UDP-N-acetylmuramoyl-L-alanine + ATP + D-Glutamate => UDP-N-acetylmuramoyl-L-alanyl-D-glutamate + ADP + Phosphate + H+ | cytosol | 6.3.2.9 | bhe:BH11260 | -
UDP-N-acetylmuramate:L-alanine ligase (ADP-forming) | ATP + L-Alanine + UDP-MurNAc => UDP-N-acetylmuramoyl-L-alanine + ADP + Phosphate + H+ | cytosol | 6.3.2.8 | bhe:BH11230 | -

Genes: bhe:BH08380, bhe:BH11230, bhe:BH11260

Subsystem: D-Glutamine and D-glutamate metabolism